One subsystem of 39488.252 (emmamglass/ProbioticsAndWomensHealth), a genome-scale metabolic model of Anaerobutyricum hallii: 9 reactions and 17 genes.
The model file names no subsystems; reactions are grouped by the subsystem or pathway that their identifiers have in BiGG, VMH, KEGG or MetaCyc, so a group may be only a fragment of its pathway.
The model names genes by KEGG entries, such as ehl:EHLA_0888. These are probably homologs, not this organism's own genes.

- L-Glutamate + Phenylpyruvate <=> 2-Oxoglutarate + L-Phenylalanine in the cytosol. Phenylalanine Transaminase (EC 2.6.1.1, 2.6.1.5, 2.6.1.57), encoded by ehl:EHLA_0888 or mdv:C5Q96_00430 or ehl:EHLA_0366 or ehl:EHLA_1066.
- 2-Phenylacetamide + H2O + H+ <=> NH3 + PACT in the cytosol. 2-phenylacetamide amidohydrolase (EC 3.5.1.4), encoded by lagg:B0E33_10030.
- PACT + ATP + CoA => Phenylacetyl-CoA + PPi + AMP + 2 H+ in the cytosol. Phenylacetate-Coa Ligase (EC 6.2.1.30), encoded by ehl:EHLA_1060 or dba:Dbac_1405 or ehl:EHLA_3082 or dalk:DSCA_28400 or ome:OLMES_2102 or dwd:DSCW_47150.
- (E)-Cinnamate + NADH + H+ <=> Phenylpropanoate + NAD in the cytosol. Phenylpropanoate:NAD+ delta2-oxidoreductase (EC 1.3.1.31), encoded by tep:TepRe1_1798.
- Caffeoyl-CoA + S-Adenosyl-L-methionine <=> Feruloyl-CoA + S-Adenosyl-homocysteine + H+ in the cytosol. Caffeoyl-CoA O-methyltransferase (EC 2.1.1.104), encoded by bce:BC4378.
- O2 + Phenylpyruvate => 2-Hydroxyphenylacetate + CO2 in the cytosol. Phenylpyruvate Dioxygenase (EC 1.13.11.27), encoded by eam:EAMY_2050.
- Phenylpyruvate <=> enol-Phenylpyruvate in the cytosol. Phenylpyruvate keto-enol-isomerase (EC 5.3.2.1), encoded by tsh:Tsac_1471.
- (3S)-3-Hydroxyadipyl-CoA + NAD <=> 3-Oxoadipyl-CoA + NADH + H+ in the cytosol. 3-Hydroxyadipyl-Coa Dehydrogenase (EC 1.1.1.157, 1.1.1.35), encoded by ehl:EHLA_0165.
- Hippurate + H2O <=> Glycine + Benzoate in the cytosol. N-Benzoylglycine amidohydrolase (EC 3.5.1.32), encoded by buf:D8682_18605.

Subsystem: Phenylalanine metabolism